Transport, endoplasmic reticular in Homo sapiens (part 1 of 2)
Subsystem of Model Exported from COBRA Toolbox (h-escoffier/MetabolicMediaLibrary), a genome-scale metabolic model of Homo sapiens. It holds 364 reactions and 29 genes.

reaction | equation | compartment | EC | gene rule | PMID
11-Deoxycortisol Intracellular Transport | 11-Deoxycortisol [cytoplasm] ⇌ 11-Deoxycortisol [endoplasmic_reticulum] | several | - | - | -
11-Deoxycorticosterone Intracellular Transport | 11-Deoxycorticosterone [cytoplasm] ⇌ 11-Deoxycorticosterone [endoplasmic_reticulum] | several | - | - | -
4-Methylpentanal Transport, Endoplasmatic Reticulum | 4-Methylpentanal [cytoplasm] ⇌ 4-Methylpentanal [endoplasmic_reticulum] | several | - | - | 8428987
Glucuronidated Compound Transport | 5Alpha-Dihydrotestosterone Glucuronide [cytoplasm] ⇌ 5Alpha-Dihydrotestosterone Glucuronide [endoplasmic_reticulum] | several | - | - | -
5 Alpha Dihydrotesterone Intracellular Transport | 17Beta-Hydroxy-5Alpha-Androstan-3-One [endoplasmic_reticulum] ⇌ 17Beta-Hydroxy-5Alpha-Androstan-3-One [cytoplasm] | several | - | - | -
Hydroxylated Testosterone Transport | 6-Beta-Hydroxy Testosterone [cytoplasm] ⇌ 6-Beta-Hydroxy Testosterone [endoplasmic_reticulum] | several | - | - | -
Cholesterol Precursor Intracellular Transport | Cholesta-5,7-Dien-3Beta-Ol [endoplasmic_reticulum] ⇌ Cholesta-5,7-Dien-3Beta-Ol [cytoplasm] | several | - | - | -
Acetaldehyde Reversible Transport, Endoplasmatic Reticulum | Acetaldehyde [endoplasmic_reticulum] ⇌ Acetaldehyde [cytoplasm] | several | - | - | 9028626
Acetyl Coenzyme A Transport | Acetyl Coenzyme A [cytoplasm] ⇌ Acetyl Coenzyme A [endoplasmic_reticulum] | several | - | SLC33A1 | -
Glucuronidated Compound Transport | 3Alpha-Hydroxy-5Beta-Androstan-17-One 3-Glucosiduronic Acid [cytoplasm] ⇌ 3Alpha-Hydroxy-5Beta-Androstan-17-One 3-Glucosiduronic Acid [endoplasmic_reticulum] | several | - | - | -
S-Adenosyl-L-Homocysteine Intracellular Diffusion | S-Adenosyl-L-Homocysteine [cytoplasm] ⇌ S-Adenosyl-L-Homocysteine [endoplasmic_reticulum] | several | - | - | -
S-Adenosyl-L-Methionine Intracellular Diffusion | S-Adenosyl-L-Methionine [cytoplasm] ⇌ S-Adenosyl-L-Methionine [endoplasmic_reticulum] | several | - | - | -
AMP Transporter, Endoplasmic Reticulum | Adenosine Monophosphate [cytoplasm] ⇌ Adenosine Monophosphate [endoplasmic_reticulum] | several | - | - | -
Glucuronidated Compound Transport, Endoplasmatic Reticulum | Androsterone 3-Glucosiduronic Acid [cytoplasm] ⇌ Androsterone 3-Glucosiduronic Acid [endoplasmic_reticulum] | several | - | - | -
Androsterone Intracellular Transport | Androsterone [endoplasmic_reticulum] ⇌ Androsterone [cytoplasm] | several | - | - | -
Intracellular Transport | Arachidonate [cytoplasm] ⇌ Arachidonate [endoplasmic_reticulum] | several | - | - | -
Utilized Transport | Arachidonate [cytoplasm] + L-Carnitine [endoplasmic_reticulum] ⇌ L-Carnitine [cytoplasm] + Arachidonate [endoplasmic_reticulum] | several | - | - | 17466261
Active Transport | L-Carnitine [cytoplasm] ⇌ L-Carnitine [endoplasmic_reticulum] | several | - | - | 10460205, 1296165, 16288981, 17466261, 2199597, 6219439, 6361812, 8353366
Mitochondrial Carrier (Mc) Tcdb:2.A.29.8.3 | L-Carnitine [cytoplasm] + O-Acetylcarnitine [endoplasmic_reticulum] ⇌ O-Acetylcarnitine [cytoplasm] + L-Carnitine [endoplasmic_reticulum] | several | - | SLC25A20 | 14598172, 1735445, 18406340, 1988962, 2351134, 2355017, 6361812, 7892212, 8132483
Facilitated Diffusion | L-Carnitine [cytoplasm] + L-Palmitoylcarnitine [endoplasmic_reticulum] ⇌ L-Palmitoylcarnitine [cytoplasm] + L-Carnitine [endoplasmic_reticulum] | several | - | - | 14598172, 1735445, 18406340, 1988962, 2351134, 2355017, 6361812, 7892212, 8132483
Utilized Transport | L-Carnitine [endoplasmic_reticulum] + Hexadecanoate (N-C16:0) [cytoplasm] ⇌ L-Carnitine [cytoplasm] + Hexadecanoate (N-C16:0) [endoplasmic_reticulum] | several | - | - | 17466261
Facilitated Diffusion | L-Carnitine [cytoplasm] + Palmitoleoyl-Carnitine [endoplasmic_reticulum] → Palmitoleoyl-Carnitine [cytoplasm] + L-Carnitine [endoplasmic_reticulum] | several | - | - | 14598172, 1735445, 18406340, 1988962, 2351134, 2355017, 6361812, 7892212, 8132483
Utilized Transport | L-Carnitine [endoplasmic_reticulum] + Octadecenoate (N-C18:1) [cytoplasm] ⇌ L-Carnitine [cytoplasm] + Octadecenoate (N-C18:1) [endoplasmic_reticulum] | several | - | - | 17466261
Facilitated Diffusion | L-Carnitine [cytoplasm] + Linoleyl Carnitine [endoplasmic_reticulum] → L-Carnitine [endoplasmic_reticulum] + Linoleyl Carnitine [cytoplasm] | several | - | - | 14598172, 1735445, 18406340, 1988962, 2351134, 2355017, 6361812, 7892212, 8132483
Utilized Transport | L-Carnitine [endoplasmic_reticulum] + Stearidonic Acid C18:4, N-3 [cytoplasm] ⇌ L-Carnitine [cytoplasm] + Stearidonic Acid C18:4, N-3 [endoplasmic_reticulum] | several | - | - | 17466261
Facilitated Diffusion | L-Carnitine [cytoplasm] + Malonyl-Carnitin [endoplasmic_reticulum] → L-Carnitine [endoplasmic_reticulum] + Malonyl-Carnitin [cytoplasm] | several | - | - | 14598172, 1735445, 18406340, 1988962, 2351134, 2355017, 6361812, 7892212, 8132483
Utilized Transport | L-Carnitine [endoplasmic_reticulum] + Linoleate [cytoplasm] ⇌ L-Carnitine [cytoplasm] + Linoleate [endoplasmic_reticulum] | several | - | - | 17466261
Utilized Transport | L-Carnitine [cytoplasm] + Gamma-Linolenate [endoplasmic_reticulum] → L-Carnitine [endoplasmic_reticulum] + Gamma-Linolenate [cytoplasm] | several | - | - | 17466261
Utilized Transport | L-Carnitine [endoplasmic_reticulum] + Hexadecenoate (N-C16:1) [cytoplasm] ⇌ L-Carnitine [cytoplasm] + Hexadecenoate (N-C16:1) [endoplasmic_reticulum] | several | - | - | 17466261
Utilized Transport | L-Carnitine [cytoplasm] + Alpha-Linolenate [endoplasmic_reticulum] → L-Carnitine [endoplasmic_reticulum] + Alpha-Linolenate [cytoplasm] | several | - | - | 17466261
HMR_2787 | L-Carnitine [cytoplasm] + Dodecanoylcarnitine [endoplasmic_reticulum] ⇌ L-Carnitine [endoplasmic_reticulum] + Dodecanoylcarnitine [cytoplasm] | several | - | SLC22A5 | -
Carnitine O-Acetyltransferase | Coenzyme A + Dodecanoylcarnitine ⇌ L-Carnitine + Lauroyl Coenzyme A | endoplasmic_reticulum | 2.3.1.7 | CRAT | -
HMR_2789 | L-Carnitine [cytoplasm] + Tridecanoylcarnitine [endoplasmic_reticulum] ⇌ L-Carnitine [endoplasmic_reticulum] + Tridecanoylcarnitine [cytoplasm] | several | - | SLC22A5 | -
Carnitine O-Acetyltransferase | Coenzyme A + Tridecanoylcarnitine ⇌ L-Carnitine + Tridecanoyl Coenzyme A | endoplasmic_reticulum | 2.3.1.7 | CRAT | -
HMR_2791 | L-Carnitine [cytoplasm] + Tetradecanoylcarnitine [endoplasmic_reticulum] ⇌ L-Carnitine [endoplasmic_reticulum] + Tetradecanoylcarnitine [cytoplasm] | several | - | SLC22A5 | -
Carnitine O-Acetyltransferase | Coenzyme A + Tetradecanoylcarnitine ⇌ L-Carnitine + Myristoyl Coenzyme A | endoplasmic_reticulum | 2.3.1.7 | CRAT | -
HMR_2793 | L-Carnitine [cytoplasm] + Tetradecenoylcarnitine(5) [endoplasmic_reticulum] ⇌ L-Carnitine [endoplasmic_reticulum] + Tetradecenoylcarnitine(5) [cytoplasm] | several | - | SLC22A5 | -
Carnitine O-Acetyltransferase | 2 Proton + L-Carnitine + 9E-Tetradecenoyl Coenzyme A ⇌ Coenzyme A + Tetradecenoylcarnitine(5) | endoplasmic_reticulum | 2.3.1.7 | CRAT | -
HMR_2795 | L-Carnitine [cytoplasm] + Tetradecenoylcarnitine(7) [endoplasmic_reticulum] ⇌ L-Carnitine [endoplasmic_reticulum] + Tetradecenoylcarnitine(7) [cytoplasm] | several | - | SLC22A5 | -
Carnitine O-Acetyltransferase | L-Carnitine + Cis-Myrist-7-Enoyl Coenzyme A ⇌ Coenzyme A + Tetradecenoylcarnitine(7) | endoplasmic_reticulum | 2.3.1.7 | CRAT | -
HMR_2797 | L-Carnitine [cytoplasm] + Tetradecenoylcarnitine(9) [endoplasmic_reticulum] ⇌ L-Carnitine [endoplasmic_reticulum] + Tetradecenoylcarnitine(9) [cytoplasm] | several | - | SLC22A5 | -
Carnitine O-Acetyltransferase | L-Carnitine + 5Z-Tetradecenoyl Coenzyme A ⇌ Coenzyme A + Tetradecenoylcarnitine(9) | endoplasmic_reticulum | 2.3.1.7 | CRAT | -
HMR_2799 | L-Carnitine [cytoplasm] + Pentadecanoylcarnitine [endoplasmic_reticulum] ⇌ L-Carnitine [endoplasmic_reticulum] + Pentadecanoylcarnitine [cytoplasm] | several | - | SLC22A5 | -
Carnitine O-Acetyltransferase | Coenzyme A + Pentadecanoylcarnitine ⇌ L-Carnitine + Pentadecanoyl Coenzyme A | endoplasmic_reticulum | 2.3.1.7 | CRAT | -
HMR_2805 | L-Carnitine [cytoplasm] + Trans-Hexadec-2-Enoyl Carnitine [endoplasmic_reticulum] ⇌ Trans-Hexadec-2-Enoyl Carnitine [cytoplasm] + L-Carnitine [endoplasmic_reticulum] | several | - | SLC22A5 | -
Carnitine O-Acetyltransferase | L-Carnitine + 7Z-Hexadecenoyl Coenzyme A ⇌ Coenzyme A + Trans-Hexadec-2-Enoyl Carnitine | endoplasmic_reticulum | 2.3.1.7 | CRAT | -
HMR_2811 | L-Carnitine [cytoplasm] + Heptadecanoylcarnitine [endoplasmic_reticulum] ⇌ L-Carnitine [endoplasmic_reticulum] + Heptadecanoylcarnitine [cytoplasm] | several | - | SLC22A5 | -
Carnitine O-Acetyltransferase | Coenzyme A + Heptadecanoylcarnitine ⇌ L-Carnitine + Heptadecanoyl Coenzyme A | endoplasmic_reticulum | 2.3.1.7 | CRAT | -
HMR_2813 | L-Carnitine [cytoplasm] + Heptadecenoylcarnitine(7) [endoplasmic_reticulum] ⇌ L-Carnitine [endoplasmic_reticulum] + Heptadecenoylcarnitine(7) [cytoplasm] | several | - | SLC22A5 | -
Carnitine O-Acetyltransferase | L-Carnitine + 10Z-Heptadecenoyl Coenzyme A ⇌ Coenzyme A + Heptadecenoylcarnitine(7) | endoplasmic_reticulum | 2.3.1.7 | CRAT | -
HMR_2815 | L-Carnitine [cytoplasm] + Heptadecenoylcarnitine(8) [endoplasmic_reticulum] ⇌ L-Carnitine [endoplasmic_reticulum] + Heptadecenoylcarnitine(8) [cytoplasm] | several | - | SLC22A5 | -
Carnitine O-Acetyltransferase | L-Carnitine + 9Z-Heptadecenoyl Coenzyme A ⇌ Coenzyme A + Heptadecenoylcarnitine(8) | endoplasmic_reticulum | 2.3.1.7 | CRAT | -
HMR 2817 | L-Carnitine [cytoplasm] + O-Octadecanoyl-R-Carnitine [endoplasmic_reticulum] ⇌ O-Octadecanoyl-R-Carnitine [cytoplasm] + L-Carnitine [endoplasmic_reticulum] | several | - | SLC22A5 | -
Carnitine O-Acetyltransferase | Coenzyme A + O-Octadecanoyl-R-Carnitine ⇌ L-Carnitine + Stearoyl Coenzyme A (N-C18:0 Coenzyme A) | endoplasmic_reticulum | 2.3.1.7 | CRAT | -
HMR 2821 | L-Carnitine [cytoplasm] + L-Oleoylcarnitine [endoplasmic_reticulum] ⇌ L-Oleoylcarnitine [cytoplasm] + L-Carnitine [endoplasmic_reticulum] | several | - | SLC22A5 | -
Carnitine O-Acetyltransferase | L-Carnitine + 13Z-Octadecenoyl Coenzyme A ⇌ Coenzyme A + L-Oleoylcarnitine | endoplasmic_reticulum | 2.3.1.7 | CRAT | -
Carnitine O-Acetyltransferase | Coenzyme A + L-Oleoylcarnitine ⇌ L-Carnitine + Octadecenoyl Coenzyme A (N-C18:1 Coenzyme A) | endoplasmic_reticulum | 2.3.1.7 | CRAT | 1735445, 1988962, 2355017, 6361812, 7892212
HMR_2823 | L-Carnitine [cytoplasm] + Octadecenoylcarnitine(7) [endoplasmic_reticulum] ⇌ L-Carnitine [endoplasmic_reticulum] + Octadecenoylcarnitine(7) [cytoplasm] | several | - | SLC22A5 | -
Carnitine O-Acetyltransferase | Coenzyme A + Octadecenoylcarnitine(7) ⇌ L-Carnitine + 11Z-Octadecenoyl Coenzyme A | endoplasmic_reticulum | 2.3.1.7 | CRAT | -
HMR_2829 | L-Carnitine [endoplasmic_reticulum] + Elaidic carnitine [cytoplasm] → L-Carnitine [cytoplasm] + Elaidic carnitine [endoplasmic_reticulum] | several | - | SLC22A5 | -
Utilized Transport | L-Carnitine [cytoplasm] + Dihomo-Gamma-Linolenate [endoplasmic_reticulum] → L-Carnitine [endoplasmic_reticulum] + Dihomo-Gamma-Linolenate [cytoplasm] | several | - | - | 17466261
HMR_2831 | L-Carnitine [cytoplasm] + Octadecenoylcarnitine(11) [endoplasmic_reticulum] ⇌ L-Carnitine [endoplasmic_reticulum] + Octadecenoylcarnitine(11) [cytoplasm] | several | - | SLC22A5 | -
Carnitine O-Acetyltransferase | L-Carnitine + 7Z-Octadecenoyl Coenzyme A ⇌ Coenzyme A + Octadecenoylcarnitine(11) | endoplasmic_reticulum | 2.3.1.7 | CRAT | -
HMR_2833 | L-Carnitine [endoplasmic_reticulum] + 6Z,9Z-Octadecadienoylcarnitine [cytoplasm] → L-Carnitine [cytoplasm] + 6Z,9Z-Octadecadienoylcarnitine [endoplasmic_reticulum] | several | - | SLC22A5 | -
HMR_2835 | L-Carnitine [cytoplasm] + Nonadecanoylcarnitine [endoplasmic_reticulum] ⇌ L-Carnitine [endoplasmic_reticulum] + Nonadecanoylcarnitine [cytoplasm] | several | - | SLC22A5 | -
Carnitine O-Acetyltransferase | Coenzyme A + Nonadecanoylcarnitine ⇌ L-Carnitine + Nonadecanoyl Coenzyme A | endoplasmic_reticulum | 2.3.1.7 | CRAT | -
HMR_2837 | L-Carnitine [cytoplasm] + Eicosanoylcarnitine [endoplasmic_reticulum] ⇌ Eicosanoylcarnitine [cytoplasm] + L-Carnitine [endoplasmic_reticulum] | several | - | SLC22A5 | -
Carnitine O-Acetyltransferase | Coenzyme A + Eicosanoylcarnitine ⇌ L-Carnitine + Arachidoyl Coenzyme A | endoplasmic_reticulum | 2.3.1.7 | CRAT | -
HMR_2839 | L-Carnitine [cytoplasm] + Eicosenoylcarnitine(9) [endoplasmic_reticulum] ⇌ L-Carnitine [endoplasmic_reticulum] + Eicosenoylcarnitine(9) [cytoplasm] | several | - | SLC22A5 | -
Carnitine O-Acetyltransferase | L-Carnitine + 11Z-Eicosenoyl Coenzyme A ⇌ Coenzyme A + Eicosenoylcarnitine(9) | endoplasmic_reticulum | 2.3.1.7 | CRAT | -
HMR_2841 | L-Carnitine [cytoplasm] + Eicosenoylcarnitine(11) [endoplasmic_reticulum] ⇌ L-Carnitine [endoplasmic_reticulum] + Eicosenoylcarnitine(11) [cytoplasm] | several | - | SLC22A5 | -
Carnitine O-Acetyltransferase | L-Carnitine + 9Z-Eicosenoyl Coenzyme A ⇌ Coenzyme A + Eicosenoylcarnitine(11) | endoplasmic_reticulum | 2.3.1.7 | CRAT | -
HMR_2843 | L-Carnitine [cytoplasm] + Eicosenoylcarnitine(7) [endoplasmic_reticulum] ⇌ L-Carnitine [endoplasmic_reticulum] + Eicosenoylcarnitine(7) [cytoplasm] | several | - | SLC22A5 | -
Carnitine O-Acetyltransferase | L-Carnitine + 13Z-Eicosenoyl Coenzyme A ⇌ Coenzyme A + Eicosenoylcarnitine(7) | endoplasmic_reticulum | 2.3.1.7 | CRAT | -
HMR_2845 | L-Carnitine [endoplasmic_reticulum] + 8Z,11Z-Eicosadienoylcarnitine [cytoplasm] ⇌ L-Carnitine [cytoplasm] + 8Z,11Z-Eicosadienoylcarnitine [endoplasmic_reticulum] | several | - | SLC22A5 | -
Carnitine O-Acetyltransferase | L-Carnitine + 8Z,11Z-Eicosadienoyl Coenzyme A ⇌ Coenzyme A + 8Z,11Z-Eicosadienoylcarnitine | endoplasmic_reticulum | 2.3.1.7 | CRAT | -
HMR_2847 | L-Carnitine [endoplasmic_reticulum] + 5Z,8Z,11Z-Eicosatrienoylcarnitine [cytoplasm] ⇌ L-Carnitine [cytoplasm] + 5Z,8Z,11Z-Eicosatrienoylcarnitine [endoplasmic_reticulum] | several | - | SLC22A5 | -
Carnitine O-Acetyltransferase | L-Carnitine + 5Z,8Z,11Z-Eicosatrienoyl Coenzyme A ⇌ Coenzyme A + 5Z,8Z,11Z-Eicosatrienoylcarnitine | endoplasmic_reticulum | 2.3.1.7 | CRAT | -
HMR_2849 | L-Carnitine [cytoplasm] + Heneicosanoylcarnitine [endoplasmic_reticulum] ⇌ L-Carnitine [endoplasmic_reticulum] + Heneicosanoylcarnitine [cytoplasm] | several | - | SLC22A5 | -
Carnitine O-Acetyltransferase | Coenzyme A + Heneicosanoylcarnitine ⇌ L-Carnitine + Heneicosanoyl Coenzyme A | endoplasmic_reticulum | 2.3.1.7 | CRAT | -
HMR 2851 | L-Carnitine [cytoplasm] + Docosanoylcarnitine [endoplasmic_reticulum] ⇌ L-Carnitine [endoplasmic_reticulum] + Docosanoylcarnitine [cytoplasm] | several | - | SLC22A5 | -
Carnitine O-Acetyltransferase | Coenzyme A + Docosanoylcarnitine ⇌ L-Carnitine + Docosanoyl Coenzyme A | endoplasmic_reticulum | 2.3.1.7 | CRAT | -
HMR_2853 | L-Carnitine [cytoplasm] + Docosenoylcarnitine [endoplasmic_reticulum] ⇌ L-Carnitine [endoplasmic_reticulum] + Docosenoylcarnitine [cytoplasm] | several | - | SLC22A5 | -
Carnitine O-Acetyltransferase | L-Carnitine + Docosenoyl Coenzyme A ⇌ Coenzyme A + Docosenoylcarnitine | endoplasmic_reticulum | 2.3.1.7 | CRAT | -
HMR_2855 | L-Carnitine [cytoplasm] + Docosenoylcarnitine(11) [endoplasmic_reticulum] ⇌ L-Carnitine [endoplasmic_reticulum] + Docosenoylcarnitine(11) [cytoplasm] | several | - | SLC22A5 | -
Carnitine O-Acetyltransferase | L-Carnitine + 11Z-Docosenoyl Coenzyme A ⇌ Coenzyme A + Docosenoylcarnitine(11) | endoplasmic_reticulum | 2.3.1.7 | CRAT | -
HMR 2857 | L-Carnitine [cytoplasm] + Octadecatrienoylcarnitine [endoplasmic_reticulum] ⇌ L-Carnitine [endoplasmic_reticulum] + Octadecatrienoylcarnitine [cytoplasm] | several | - | SLC22A5 | -
Carnitine O-Acetyltransferase | Coenzyme A + Octadecatrienoylcarnitine ⇌ L-Carnitine + Alpha-Linolenoyl Coenzyme A | endoplasmic_reticulum | 2.3.1.7 | CRAT | -
HMR 2861 | L-Carnitine [endoplasmic_reticulum] + 6Z,9Z,12Z,15Z-Octadecatetraenoylcarnitine [cytoplasm] ⇌ L-Carnitine [cytoplasm] + 6Z,9Z,12Z,15Z-Octadecatetraenoylcarnitine [endoplasmic_reticulum] | several | - | SLC22A5 | -
HMR_2863 | L-Carnitine [endoplasmic_reticulum] + 8Z,11Z,14Z,17Z-Eicosatetraenoylcarnitine [cytoplasm] ⇌ L-Carnitine [cytoplasm] + 8Z,11Z,14Z,17Z-Eicosatetraenoylcarnitine [endoplasmic_reticulum] | several | - | SLC22A5 | -
HMR 2865 | L-Carnitine [endoplasmic_reticulum] + 5Z,8Z,11Z,14Z,17Z-Eicosapentaenoylcarnitine [cytoplasm] ⇌ L-Carnitine [cytoplasm] + 5Z,8Z,11Z,14Z,17Z-Eicosapentaenoylcarnitine [endoplasmic_reticulum] | several | - | SLC22A5 | -
HMR_2867 | 7Z,10Z,13Z,16Z,19Z-Docosapentaenoylcarnitine [cytoplasm] + L-Carnitine [endoplasmic_reticulum] ⇌ L-Carnitine [cytoplasm] + 7Z,10Z,13Z,16Z,19Z-Docosapentaenoylcarnitine [endoplasmic_reticulum] | several | - | SLC22A5 | -
Carnitine O-Acetyltransferase | L-Carnitine + Docosa-7,10,13,16,19-All-Cis-Pentaenoyl Coenzyme A ⇌ Coenzyme A + 7Z,10Z,13Z,16Z,19Z-Docosapentaenoylcarnitine | endoplasmic_reticulum | 2.3.1.7 | CRAT | -
HMR_2869 | L-Carnitine [cytoplasm] + Docosahexaenoylcarnitine [endoplasmic_reticulum] ⇌ Docosahexaenoylcarnitine [cytoplasm] + L-Carnitine [endoplasmic_reticulum] | several | - | SLC22A5 | -
Carnitine O-Acetyltransferase | L-Carnitine + Stearidonoyl Coenzyme A ⇌ Coenzyme A + 6Z,9Z,12Z,15Z-Octadecatetraenoylcarnitine | endoplasmic_reticulum | 2.3.1.7 | CRAT | -
Carnitine O-Acetyltransferase | L-Carnitine + (8Z,11Z,14Z,17Z)-Eicosatetraenoyl Coenzyme A ⇌ Coenzyme A + 8Z,11Z,14Z,17Z-Eicosatetraenoylcarnitine | endoplasmic_reticulum | 2.3.1.7 | CRAT | -
Carnitine O-Acetyltransferase | L-Carnitine + Eicosa-5,8,11,14,17-All-Cis-Pentaenoyl Coenzyme A ⇌ Coenzyme A + 5Z,8Z,11Z,14Z,17Z-Eicosapentaenoylcarnitine | endoplasmic_reticulum | 2.3.1.7 | CRAT | -
Carnitine O-Acetyltransferase | L-Carnitine + Cervonyl Coenzyme A ⇌ Coenzyme A + Docosahexaenoylcarnitine | endoplasmic_reticulum | 2.3.1.7 | CRAT | -
HMR_2871 | L-Carnitine [endoplasmic_reticulum] + 11Z,14Z,17Z-Eicosatrienoylcarnitine [cytoplasm] ⇌ L-Carnitine [cytoplasm] + 11Z,14Z,17Z-Eicosatrienoylcarnitine [endoplasmic_reticulum] | several | - | SLC22A5 | -
Carnitine O-Acetyltransferase | L-Carnitine + 11Z,14Z,17Z-Eicosatrienoyl Coenzyme A ⇌ Coenzyme A + 11Z,14Z,17Z-Eicosatrienoylcarnitine | endoplasmic_reticulum | 2.3.1.7 | CRAT | -
HMR_2873 | L-Carnitine [endoplasmic_reticulum] + 13Z,16Z,19Z-Docosatrienoylcarnitine [cytoplasm] ⇌ L-Carnitine [cytoplasm] + 13Z,16Z,19Z-Docosatrienoylcarnitine [endoplasmic_reticulum] | several | - | SLC22A5 | -
Carnitine O-Acetyltransferase | L-Carnitine + 13Z,16Z,19Z-Docosatrienoyl Coenzyme A ⇌ Coenzyme A + 13Z,16Z,19Z-Docosatrienoylcarnitine | endoplasmic_reticulum | 2.3.1.7 | CRAT | -
HMR_2875 | L-Carnitine [endoplasmic_reticulum] + 10Z,13Z,16Z,19Z-Docosatetraenoylcarnitine [cytoplasm] ⇌ L-Carnitine [cytoplasm] + 10Z,13Z,16Z,19Z-Docosatetraenoylcarnitine [endoplasmic_reticulum] | several | - | SLC22A5 | -
Carnitine O-Acetyltransferase | L-Carnitine + 10Z,13Z,16Z,19Z-Docosatetraenoyl Coenzyme A ⇌ Coenzyme A + 10Z,13Z,16Z,19Z-Docosatetraenoylcarnitine | endoplasmic_reticulum | 2.3.1.7 | CRAT | -
HMR_2878 | L-Carnitine [endoplasmic_reticulum] + 12Z,15Z,18Z,21Z-Tetracosatetraenoylcarnitine [cytoplasm] ⇌ L-Carnitine [cytoplasm] + 12Z,15Z,18Z,21Z-Tetracosatetraenoylcarnitine [endoplasmic_reticulum] | several | - | SLC22A5 | -
Carnitine O-Acetyltransferase | L-Carnitine + 12Z,15Z,18Z,21Z-Tetracosatetraenoyl Coenzyme A ⇌ Coenzyme A + 12Z,15Z,18Z,21Z-Tetracosatetraenoylcarnitine | endoplasmic_reticulum | 2.3.1.7 | CRAT | -
HMR 2884 | L-Carnitine [cytoplasm] + Gamma-Linolenoylcarnitine [endoplasmic_reticulum] ⇌ L-Carnitine [endoplasmic_reticulum] + Gamma-Linolenoylcarnitine [cytoplasm] | several | - | SLC22A5 | -
Carnitine O-Acetyltransferase | Coenzyme A + Gamma-Linolenoylcarnitine ⇌ L-Carnitine + Gamma-Linolenoyl Coenzyme A | endoplasmic_reticulum | 2.3.1.7 | CRAT | -
HMR 2888 | L-Carnitine [cytoplasm] + 8Z,11Z,14Z-Eicosatrienoylcarnitine [endoplasmic_reticulum] ⇌ L-Carnitine [endoplasmic_reticulum] + 8Z,11Z,14Z-Eicosatrienoylcarnitine [cytoplasm] | several | - | SLC22A5 | -
Carnitine O-Acetyltransferase | Coenzyme A + 8Z,11Z,14Z-Eicosatrienoylcarnitine ⇌ L-Carnitine + Dihomo-Gamma-Linolenyl Coenzyme A | endoplasmic_reticulum | 2.3.1.7 | CRAT | -
HMR_2896 | L-Carnitine [cytoplasm] + Ocosatetraenoylcarnitine [endoplasmic_reticulum] ⇌ Ocosatetraenoylcarnitine [cytoplasm] + L-Carnitine [endoplasmic_reticulum] | several | - | SLC22A5 | -
Carnitine O-Acetyltransferase | L-Carnitine + Adrenoyl Coenzyme A ⇌ Coenzyme A + Ocosatetraenoylcarnitine | endoplasmic_reticulum | 2.3.1.7 | CRAT | -
HMR_2898 | L-Carnitine [endoplasmic_reticulum] + 4Z,7Z,10Z,13Z,16Z-Docosapentaenoylcarnitine [cytoplasm] ⇌ L-Carnitine [cytoplasm] + 4Z,7Z,10Z,13Z,16Z-Docosapentaenoylcarnitine [endoplasmic_reticulum] | several | - | SLC22A5 | -
HMR_2900 | L-Carnitine [cytoplasm] + 11Z,14Z-Eicosadienoylcarnitine [endoplasmic_reticulum] ⇌ L-Carnitine [endoplasmic_reticulum] + 11Z,14Z-Eicosadienoylcarnitine [cytoplasm] | several | - | SLC22A5 | -
Carnitine O-Acetyltransferase | L-Carnitine + (4Z,7Z,10Z,13Z,16Z)-Docosapentaenoyl Coenzyme A ⇌ Coenzyme A + 4Z,7Z,10Z,13Z,16Z-Docosapentaenoylcarnitine | endoplasmic_reticulum | 2.3.1.7 | CRAT | -
Carnitine O-Acetyltransferase | L-Carnitine + (11Z,14Z)-Icosadienoyl Coenzyme A ⇌ Coenzyme A + 11Z,14Z-Eicosadienoylcarnitine | endoplasmic_reticulum | 2.3.1.7 | CRAT | -
HMR_2902 | L-Carnitine [endoplasmic_reticulum] + 13Z,16Z-Docosadienoylcarnitine [cytoplasm] ⇌ L-Carnitine [cytoplasm] + 13Z,16Z-Docosadienoylcarnitine [endoplasmic_reticulum] | several | - | SLC22A5 | -
Carnitine O-Acetyltransferase | L-Carnitine + 13Z,16Z-Docosadienoyl Coenzyme A ⇌ Proton + Coenzyme A + 13Z,16Z-Docosadienoylcarnitine | endoplasmic_reticulum | 2.3.1.7 | CRAT | -
HMR_2904 | L-Carnitine [endoplasmic_reticulum] + 10Z,13Z,16Z-Docosatrienoylcarnitine [cytoplasm] ⇌ L-Carnitine [cytoplasm] + 10Z,13Z,16Z-Docosatrienoylcarnitine [endoplasmic_reticulum] | several | - | SLC22A5 | -
Carnitine O-Acetyltransferase | L-Carnitine + 10Z,13Z,16Z-Docosatrienoyl Coenzyme A ⇌ Coenzyme A + 10Z,13Z,16Z-Docosatrienoylcarnitine | endoplasmic_reticulum | 2.3.1.7 | CRAT | -
Carnitine O-Palmitoyltransferase | Coenzyme A + Tricosanoylcarnitine ⇌ L-Carnitine + Tricosanoyl Coenzyme A | cytoplasm | 2.3.1.21 | CPT1A or CPT1C or CPT1B | -
HMR_2907 | L-Carnitine [cytoplasm] + Tricosanoylcarnitine [endoplasmic_reticulum] ⇌ L-Carnitine [endoplasmic_reticulum] + Tricosanoylcarnitine [cytoplasm] | several | - | SLC22A5 | -
Carnitine O-Acetyltransferase | Coenzyme A + Tricosanoylcarnitine ⇌ L-Carnitine + Tricosanoyl Coenzyme A | endoplasmic_reticulum | 2.3.1.7 | CRAT | -
HMR_2910 | L-Carnitine [cytoplasm] + Tetracosanoylcarnitine [endoplasmic_reticulum] ⇌ L-Carnitine [endoplasmic_reticulum] + Tetracosanoylcarnitine [cytoplasm] | several | - | SLC22A5 | -
Carnitine O-Acetyltransferase | Coenzyme A + Tetracosanoylcarnitine ⇌ L-Carnitine + Tetracosanoyl Coenzyme A | endoplasmic_reticulum | 2.3.1.7 | CRAT | -
HMR_2913 | L-Carnitine [endoplasmic_reticulum] + 15Z-Tetracosenoylcarnitine [cytoplasm] ⇌ L-Carnitine [cytoplasm] + 15Z-Tetracosenoylcarnitine [endoplasmic_reticulum] | several | - | SLC22A5 | -
HMR_2916 | L-Carnitine [cytoplasm] + Hexacosanoylcarnitine [endoplasmic_reticulum] ⇌ L-Carnitine [endoplasmic_reticulum] + Hexacosanoylcarnitine [cytoplasm] | several | - | SLC22A5 | -
Carnitine O-Acetyltransferase | L-Carnitine + Cis-15-Tetracosenoyl Coenzyme A ⇌ Coenzyme A + 15Z-Tetracosenoylcarnitine | endoplasmic_reticulum | 2.3.1.7 | CRAT | -
Carnitine O-Acetyltransferase | Coenzyme A + Hexacosanoylcarnitine ⇌ L-Carnitine + Hexacosanoyl Coenzyme A | endoplasmic_reticulum | 2.3.1.7 | CRAT | -
HMR_2919 | L-Carnitine [cytoplasm] + 17Z-Hexacosenoylcarnitine [endoplasmic_reticulum] ⇌ L-Carnitine [endoplasmic_reticulum] + 17Z-Hexacosenoylcarnitine [cytoplasm] | several | - | SLC22A5 | -
Carnitine O-Palmitoyltransferase | Coenzyme A + 17Z-Hexacosenoylcarnitine ⇌ L-Carnitine + 17Z-Hexacosenoyl Coenzyme A | cytoplasm | 2.3.1.21 | CPT1A or CPT1C or CPT1B | -
HMR_2922 | L-Carnitine [endoplasmic_reticulum] + 9Z,12Z,15Z,18Z,21Z-Tetracosapentaenoylcarnitine [cytoplasm] ⇌ L-Carnitine [cytoplasm] + 9Z,12Z,15Z,18Z,21Z-Tetracosapentaenoylcarnitine [endoplasmic_reticulum] | several | - | SLC22A5 | -
HMR_2925 | L-Carnitine [endoplasmic_reticulum] + 9Z,12Z,15Z,18Z-Tetracosatetraenoylcarnitine [cytoplasm] ⇌ L-Carnitine [cytoplasm] + 9Z,12Z,15Z,18Z-Tetracosatetraenoylcarnitine [endoplasmic_reticulum] | several | - | SLC22A5 | -
HMR_2928 | L-Carnitine [endoplasmic_reticulum] + 6Z,9Z,12Z,15Z,18Z-Tetracosapentaenoylcarnitine [cytoplasm] ⇌ L-Carnitine [cytoplasm] + 6Z,9Z,12Z,15Z,18Z-Tetracosapentaenoylcarnitine [endoplasmic_reticulum] | several | - | SLC22A5 | -
Carnitine O-Palmitoyltransferase | L-Carnitine + Tetracosa-6,9,12,15,18,21-All-Cis-Hexaenoyl Coenzyme A ⇌ Coenzyme A + 6Z,9Z,12Z,15Z,18Z,21Z-Tetracosahexaenoylcarnitine | cytoplasm | 2.3.1.21 | CPT1A or CPT1C or CPT1B | -
HMR_2931 | L-Carnitine [endoplasmic_reticulum] + 6Z,9Z,12Z,15Z,18Z,21Z-Tetracosahexaenoylcarnitine [cytoplasm] ⇌ L-Carnitine [cytoplasm] + 6Z,9Z,12Z,15Z,18Z,21Z-Tetracosahexaenoylcarnitine [endoplasmic_reticulum] | several | - | SLC22A5 | -
Carnitine O-Acetyltransferase | L-Carnitine + Tetracosa-6,9,12,15,18,21-All-Cis-Hexaenoyl Coenzyme A ⇌ Coenzyme A + 6Z,9Z,12Z,15Z,18Z,21Z-Tetracosahexaenoylcarnitine | endoplasmic_reticulum | 2.3.1.7 | CRAT | -
Carnitine O-Acetyltransferase | L-Carnitine + Tetracosa-6,9,12,15,18-All-Cis-Pentaenoyl Coenzyme A ⇌ Coenzyme A + 6Z,9Z,12Z,15Z,18Z-Tetracosapentaenoylcarnitine | endoplasmic_reticulum | 2.3.1.7 | CRAT | -
Carnitine O-Acetyltransferase | L-Carnitine + (9Z,12Z,15Z,18Z)-Tetracosatetraenoyl Coenzyme A ⇌ Coenzyme A + 9Z,12Z,15Z,18Z-Tetracosatetraenoylcarnitine | endoplasmic_reticulum | 2.3.1.7 | CRAT | -
Carnitine O-Acetyltransferase | L-Carnitine + (9Z,12Z,15Z,18Z,21Z)-Tetracosapentaenoyl Coenzyme A ⇌ Coenzyme A + 9Z,12Z,15Z,18Z,21Z-Tetracosapentaenoylcarnitine | endoplasmic_reticulum | 2.3.1.7 | CRAT | -
Carnitine O-Acetyltransferase | Coenzyme A + 17Z-Hexacosenoylcarnitine ⇌ L-Carnitine + 17Z-Hexacosenoyl Coenzyme A | endoplasmic_reticulum | 2.3.1.7 | CRAT | -
Utilized Transport | Dihomo-Gamma-Linolenyl Coenzyme A [cytoplasm] ⇌ Dihomo-Gamma-Linolenyl Coenzyme A [endoplasmic_reticulum] | several | - | - | 10049700, 10574970, 11389679, 11557028, 11564694, 12824232, 12930836, 14574404, 16288981, 911815
Utilized Transport | Gamma-Linolenoyl Coenzyme A [cytoplasm] ⇌ Gamma-Linolenoyl Coenzyme A [endoplasmic_reticulum] | several | - | - | 10049700, 10574970, 11389679, 11557028, 11564694, 12824232, 12930836, 14574404, 16288981, 911815
Carnitine O-Acetyltransferase | Coenzyme A + 6Z,9Z-Octadecadienoylcarnitine → L-Carnitine + (6Z,9Z)-Octadecadienoyl Coenzyme A | endoplasmic_reticulum | 2.3.1.7 | CRAT | -
Carnitine O-Acetyltransferase | Coenzyme A + Elaidic carnitine → L-Carnitine + 9E-Octadecenoic Acid | endoplasmic_reticulum | 2.3.1.7 | CRAT | -
Asn-X-Ser/Thr Transport (from Er to Lysosome) | Protein Asparagine [endoplasmic_reticulum] ⇌ Protein Asparagine [lysosome] | several | - | - | 10823827, 12845534
ADP/ATP Transporter, Endoplasmic Reticulum | Adenosine Triphosphate [cytoplasm] + Adenosine Diphosphate [endoplasmic_reticulum] ⇌ Adenosine Diphosphate [cytoplasm] + Adenosine Triphosphate [endoplasmic_reticulum] | several | - | - | -
AMP/ATP Transporter, Endoplasmic Reticulum | Adenosine Triphosphate [cytoplasm] + Adenosine Monophosphate [endoplasmic_reticulum] ⇌ Adenosine Monophosphate [cytoplasm] + Adenosine Triphosphate [endoplasmic_reticulum] | several | - | - | -
Glucuronidated Compound Transport | Bis(Beta-Glucosyluronate)Bilirubin [cytoplasm] ⇌ Bis(Beta-Glucosyluronate)Bilirubin [endoplasmic_reticulum] | several | - | - | -
Glucuronidated Compound Transport | Mono(Glucosyluronic Acid)Bilirubin [cytoplasm] ⇌ Mono(Glucosyluronic Acid)Bilirubin [endoplasmic_reticulum] | several | - | - | -
Lipid, Flip-Flop Intracellular Transport | Bilirubin [cytoplasm] ⇌ Bilirubin [endoplasmic_reticulum] | several | - | - | -
Resistance-Nodulation-Cell Division (Rnd) Tcdb:2.A.65.1.1 | Sodium [cytoplasm] + Bilirubin [cytoplasm] ⇌ Bilirubin [endoplasmic_reticulum] + Sodium [endoplasmic_reticulum] | several | - | CP | 11023036, 1554704, 18021224, 4553030, 8725559
Benzene Transporter, Endoplasmic Reticulum | Benzoate [cytoplasm] ⇌ Benzoate [endoplasmic_reticulum] | several | - | - | -
Carbamoyl Phosphate Transport, Endoplasmic Reticulum | Orthophosphate [cytoplasm] + Diphosphate [cytoplasm] + Carbamoyl Phosphate [cytoplasm] ⇌ Carbamoyl Phosphate [endoplasmic_reticulum] + Orthophosphate [endoplasmic_reticulum] + Diphosphate [endoplasmic_reticulum] | several | - | - | 12192101, 8384451
Ceramide Transport Protein | N-Acylsphingosine [cytoplasm] ⇌ N-Acylsphingosine [endoplasmic_reticulum] | several | - | CERT1 | 12803919, 14685229, 15596449, 15907394
Ceramide Transport Protein | D-Glucosyl-N-Acylsphingosine [cytoplasm] ⇌ D-Glucosyl-N-Acylsphingosine [endoplasmic_reticulum] | several | - | CERT1 | 12803919, 14685229, 15596449, 15907394
Choline Intracellular Transport | Choline [endoplasmic_reticulum] ⇌ Choline [cytoplasm] | several | - | - | -
CO2 Endoplasmic Reticular Transport via Diffusion | Carbon Dioxide [cytoplasm] ⇌ Carbon Dioxide [endoplasmic_reticulum] | several | - | - | -
Transport of Coenzyme A, Endoplasmatic Reticulum | Coenzyme A [cytoplasm] ⇌ Coenzyme A [endoplasmic_reticulum] | several | - | - | -
Cortisol Intracellular Transport | Cortisol [cytoplasm] ⇌ Cortisol [endoplasmic_reticulum] | several | - | - | -
Corticosterone Intracellular Transport | Corticosterone [cytoplasm] ⇌ Corticosterone [endoplasmic_reticulum] | several | - | - | -
Transport of Diacylglycerol, Endoplasmatic Reticulum | Diglyceride [endoplasmic_reticulum] → Diglyceride [cytoplasm] | several | - | - | -
Dehydroepiandrosterone Transport | 3Beta-Hydroxyandrost-5-En-17-One [endoplasmic_reticulum] ⇌ 3Beta-Hydroxyandrost-5-En-17-One [cytoplasm] | several | - | - | 11535246, 1588921
Transport of Hydroxylated Ebastine | Hydroxylated Ebastine [endoplasmic_reticulum] ⇌ Hydroxylated Ebastine [cytoplasm] | several | - | - | -
Transport of Ebastine | Ebastine [endoplasmic_reticulum] ⇌ Ebastine [cytoplasm] | several | - | - | -
Glucuronidated Compound Transport | 17Beta-Estradiol 3-Glucosiduronic Acid [cytoplasm] ⇌ 17Beta-Estradiol 3-Glucosiduronic Acid [endoplasmic_reticulum] | several | - | - | -
Transport of Estradiol, Endoplasmatic Reticulum | Estradiol [endoplasmic_reticulum] ⇌ Estradiol [cytoplasm] | several | - | - | -
Glucuronidated Compound Transport | 16-Glucuronide-Estriol [cytoplasm] ⇌ 16-Glucuronide-Estriol [endoplasmic_reticulum] | several | - | - | -
Transport of Estriol, Endoplasmatic Reticulum | Estriol [endoplasmic_reticulum] ⇌ Estriol [cytoplasm] | several | - | - | -
Glucuronidated Compound Transport | Estrone 3-Glucosiduronic Acid [cytoplasm] ⇌ Estrone 3-Glucosiduronic Acid [endoplasmic_reticulum] | several | - | - | -
Transport of Estrone, Endoplasmatic Reticulum | Estrone [endoplasmic_reticulum] ⇌ Estrone [cytoplasm] | several | - | - | -
Transport of FADH2, Endoplasmic Reticulum | Flavin Adenine Dinucleotide Reduced [cytoplasm] → Flavin Adenine Dinucleotide Reduced [endoplasmic_reticulum] | several | - | - | -
Transport of FAD, Endoplasmic Reticulum | Flavin Adenine Dinucleotide Oxidized [endoplasmic_reticulum] → Flavin Adenine Dinucleotide Oxidized [cytoplasm] | several | - | - | -
Transport of Formate, Endoplasmatic Reticulum | Formate [cytoplasm] ⇌ Formate [endoplasmic_reticulum] | several | - | - | -
Glucose 6-Phosphate Endoplasmic Reticular Transport via Diffusion | D-Glucose 6-Phosphate [cytoplasm] ⇌ D-Glucose 6-Phosphate [endoplasmic_reticulum] | several | - | SLC37A4 | 11032333, 11140953, 11879177, 9428641